ammonia assimilation cycle III in an organism or community that the file does not name
Subsystem of filtered-Reactions.tbl (DriesClose/Validation-PaRMMoSaHN), a genome-scale metabolic model of an organism or community that the file does not name. It holds 5 reactions and 3 genes.

1. D-Glutamine amidohydrolase (rxn01153_c0), EC 3.5.1.38, 3.5.1.2
   H2O + D-Glutamine -> NH3 + D-Glutamate  (cytosol)
   Genes: EGBHEG_11540 and EGBHEG_20295

2. glutamine synthetase, putative (rxn31278_c0), EC 6.3.1.2
   NH3 + ATP + Undecaprenyl-diphospho-N-acetylmuramoyl-(N-acetylglucosamine)-L-alanyl-D-glutamyl-L-lysyl-D-alanyl-D-alanine -> Phosphate + H+ + ADP + Undecaprenyl-diphospho-N-acetylmuramoyl-(N-acetylglucosamine)-L-alanyl-D-glutaminyl-L-lysyl-D-alanyl-D-alanine  (cytosol)
   Genes: EGBHEG_10360

3. glutamine synthetase, putative (rxn31279_c0), EC 6.3.1.2
   NH3 + ATP + Undecaprenyl-diphospho-N-acetylmuramoyl--N-acetylglucosamine-L-ala-D-glu-meso-2-6-diaminopimeloyl-D-ala-D-ala -> Phosphate + H+ + ADP + Undecaprenyl-diphospho-N-acetylmuramoyl-(N-acetylglucosamine)-L-alanyl-D-glutaminyl-meso-2,6-diaminopimeloyl-D-alanyl-D-alanine  (cytosol)
   Genes: EGBHEG_10360

4. L-Glutamate:ammonia ligase (ADP-forming) (rxn00187_c0), EC 6.3.1.2
   NH3 + ATP + L-Glutamate -> Phosphate + H+ + ADP + L-Glutamine  (cytosol)
   Genes: EGBHEG_10360

5. L-Glutamine amidohydrolase (rxn00189_c0), EC 3.5.1.38, 3.5.1.2
   H2O + L-Glutamine -> NH3 + L-Glutamate  (cytosol)
   Genes: EGBHEG_11540 and EGBHEG_20295